A KEGG organism pathway
Organism: Pseudomonas tritici (Prokaryotes > Bacteria > other Gammaproteobacteria > Pseudomonas) (part 2 of 10)
Genes are placed on KEGG's reference pathway by orthology. The organism may not use every step.

## Reaction sequence 5
8) 1-(5-Phospho-D-ribosyl)-5-amino-4-imidazolecarboxylate <=> 1-(5'-Phosphoribosyl)-5-amino-4-(N-succinocarboxamide)-imidazole. ATP + 1-(5-Phospho-D-ribosyl)-5-amino-4-imidazolecarboxylate + L-Aspartate <=> ADP + Orthophosphate + 1-(5'-Phosphoribosyl)-5-amino-4-(N-succinocarboxamide)-imidazole (R04591, EC 6.3.2.6). Catalysed by phosphoribosylaminoimidazole-succinocarboxamide synthase: HU722_0008355.
9) 1-(5'-Phosphoribosyl)-5-amino-4-(N-succinocarboxamide)-imidazole <=> 1-(5'-Phosphoribosyl)-5-amino-4-imidazolecarboxamide. 1-(5'-Phosphoribosyl)-5-amino-4-(N-succinocarboxamide)-imidazole <=> Fumarate + 1-(5'-Phosphoribosyl)-5-amino-4-imidazolecarboxamide (R04559, EC 4.3.2.2). Catalysed by adenylosuccinate lyase: purB (HU722_0017935).
10) 1-(5'-Phosphoribosyl)-5-amino-4-imidazolecarboxamide <=> 1-(5'-Phosphoribosyl)-5-formamido-4-imidazolecarboxamide. 10-Formyltetrahydrofolate + 1-(5'-Phosphoribosyl)-5-amino-4-imidazolecarboxamide <=> Tetrahydrofolate + 1-(5'-Phosphoribosyl)-5-formamido-4-imidazolecarboxamide (R04560, EC 2.1.2.3). Catalysed by phosphoribosylaminoimidazolecarboxamide formyltransferase / IMP cyclohydrolase: purH (HU722_0003965).
11) 1-(5'-Phosphoribosyl)-5-formamido-4-imidazolecarboxamide <=> IMP. IMP + H2O <=> 1-(5'-Phosphoribosyl)-5-formamido-4-imidazolecarboxamide (R01127, EC 3.5.4.10). Catalysed by phosphoribosylaminoimidazolecarboxamide formyltransferase / IMP cyclohydrolase: purH.

## Reaction sequence 6
1) beta-D-Glucose 6-phosphate <=> D-Glucono-1,5-lactone 6-phosphate. beta-D-Glucose 6-phosphate + NADP+ <=> D-Glucono-1,5-lactone 6-phosphate + NADPH + H+ (R02736, EC 1.1.1.363, 1.1.1.49). Catalysed by glucose-6-phosphate 1-dehydrogenase: zwf (HU722_0013295), zwf (HU722_0023110). Alternatively: beta-D-Glucose 6-phosphate + NAD+ <=> D-Glucono-1,5-lactone 6-phosphate + NADH + H+ (R10907, EC 1.1.1.363). Catalysed by glucose-6-phosphate 1-dehydrogenase: zwf.
2) D-Glucono-1,5-lactone 6-phosphate <=> 6-Phospho-D-gluconate. D-Glucono-1,5-lactone 6-phosphate + H2O <=> 6-Phospho-D-gluconate (R02035, EC 3.1.1.31). Catalysed by 6-phosphogluconolactonase: pgl (HU722_0023105); 6-phosphogluconolactonase: HU722_0016655.
3) 6-Phospho-D-gluconate <=> D-Ribulose 5-phosphate. 6-Phospho-D-gluconate + NADP+ <=> D-Ribulose 5-phosphate + CO2 + NADPH + H+ (R01528, EC 1.1.1.44). Catalysed by 6-phosphogluconate dehydrogenase: gnd (HU722_0013290). Alternatively: 6-Phospho-D-gluconate + NAD+ <=> D-Ribulose 5-phosphate + CO2 + NADH + H+ (R10221, EC 1.1.1.343). Catalysed by 6-phosphogluconate dehydrogenase: gnd.
4) D-Ribulose 5-phosphate <=> D-Xylulose 5-phosphate (R01529, EC 5.1.3.1). Catalysed by ribulose-phosphate 3-epimerase: rpe (HU722_0026830).
5) From the product of step 3: D-Ribulose 5-phosphate <=> D-Ribose 5-phosphate. D-Ribose 5-phosphate <=> D-Ribulose 5-phosphate (R01056, EC 5.3.1.6). Catalysed by ribose 5-phosphate isomerase A: rpiA (HU722_0028105); ribose 5-phosphate isomerase B: rpiB (HU722_0011840).
6) D-Ribose 5-phosphate + D-Xylulose 5-phosphate <=> Sedoheptulose 7-phosphate + D-Glyceraldehyde 3-phosphate. Sedoheptulose 7-phosphate + D-Glyceraldehyde 3-phosphate <=> D-Ribose 5-phosphate + D-Xylulose 5-phosphate (R01641, EC 2.2.1.1). Catalysed by transketolase: tkt (HU722_0016970), HU722_0017430, HU722_0017435, tkt (HU722_0027530).
7) Sedoheptulose 7-phosphate + D-Glyceraldehyde 3-phosphate <=> D-Erythrose 4-phosphate + D-Fructose 6-phosphate (R08575, EC 2.2.1.2). Catalysed by transaldolase: tal (HU722_0008915), HU722_0010655, tal (HU722_0017470).
8) D-Erythrose 4-phosphate + D-Xylulose 5-phosphate <=> D-Fructose 6-phosphate + D-Glyceraldehyde 3-phosphate. D-Fructose 6-phosphate + D-Glyceraldehyde 3-phosphate <=> D-Erythrose 4-phosphate + D-Xylulose 5-phosphate (R01067, EC 2.2.1.1). Catalysed by transketolase: tkt, HU722_0017430, HU722_0017435.
9) D-Fructose 6-phosphate <=> alpha-D-Glucose 6-phosphate. alpha-D-Glucose 6-phosphate <=> D-Fructose 6-phosphate (R13199, EC 5.3.1.9). Catalysed by glucose-6-phosphate isomerase: pgi (HU722_0025000).
10) alpha-D-Glucose 6-phosphate <=> beta-D-Glucose 6-phosphate (R02739, EC 5.1.3.15, 5.3.1.9). Catalysed by glucose-6-phosphate 1-epimerase: HU722_0000440; glucose-6-phosphate isomerase: pgi.

## Reaction sequence 7
1) Pyruvate <=> (S)-2-Acetolactate. (S)-2-Acetolactate + CO2 <=> 2 Pyruvate (R00226, EC 2.2.1.6). Catalysed by acetolactate synthase I/II/III large subunit: HU722_0008505, HU722_0024890; acetolactate synthase I/III small subunit: ilvN (HU722_0024885).
2) (S)-2-Acetolactate <=> 3-Hydroxy-3-methyl-2-oxobutanoic acid (R05071, EC 1.1.1.86). Catalysed by ketol-acid reductoisomerase: ilvC (HU722_0024880).
3) 3-Hydroxy-3-methyl-2-oxobutanoic acid => (R)-2,3-Dihydroxy-3-methylbutanoate. (R)-2,3-Dihydroxy-3-methylbutanoate + NADP+ <=> 3-Hydroxy-3-methyl-2-oxobutanoic acid + NADPH + H+ (R04440, EC 1.1.1.86). Catalysed by ketol-acid reductoisomerase: ilvC.
* Alternative to steps 2-3: (S)-2-Acetolactate => (R)-2,3-Dihydroxy-3-methylbutanoate. (R)-2,3-Dihydroxy-3-methylbutanoate + NADP+ <=> (S)-2-Acetolactate + NADPH + H+ (R04439, EC 1.1.1.86). Catalysed by ketol-acid reductoisomerase: ilvC.
4) (R)-2,3-Dihydroxy-3-methylbutanoate <=> 3-Methyl-2-oxobutanoic acid. (R)-2,3-Dihydroxy-3-methylbutanoate <=> 3-Methyl-2-oxobutanoic acid + H2O (R04441, EC 4.2.1.9). Catalysed by dihydroxy-acid dehydratase: ilvD (HU722_0027980).
5) 3-Methyl-2-oxobutanoic acid <=> L-Valine. L-Valine + 2-Oxoglutarate <=> 3-Methyl-2-oxobutanoic acid + L-Glutamate (R01214, EC 2.6.1.42). Catalysed by branched-chain amino acid aminotransferase: HU722_0011035.
6) New starting compound: 2-Oxobutanoate <=> (S)-2-Aceto-2-hydroxybutanoate. Pyruvate + 2-Oxobutanoate <=> (S)-2-Aceto-2-hydroxybutanoate + CO2 (R08648, EC 2.2.1.6). Catalysed by acetolactate synthase I/II/III large subunit: HU722_0008505, HU722_0024890; acetolactate synthase I/III small subunit: ilvN.
7) (S)-2-Aceto-2-hydroxybutanoate <=> (R)-3-Hydroxy-3-methyl-2-oxopentanoate (R05069, EC 1.1.1.86). Catalysed by ketol-acid reductoisomerase: ilvC.
8) (R)-3-Hydroxy-3-methyl-2-oxopentanoate => (R)-2,3-Dihydroxy-3-methylpentanoate. (R)-2,3-Dihydroxy-3-methylpentanoate + NADP+ <=> (R)-3-Hydroxy-3-methyl-2-oxopentanoate + NADPH + H+ (R05068, EC 1.1.1.86). Catalysed by ketol-acid reductoisomerase: ilvC.
9) (R)-2,3-Dihydroxy-3-methylpentanoate <=> (S)-3-Methyl-2-oxopentanoic acid. (R)-2,3-Dihydroxy-3-methylpentanoate <=> (S)-3-Methyl-2-oxopentanoic acid + H2O (R05070, EC 4.2.1.9). Catalysed by dihydroxy-acid dehydratase: ilvD.
10) (S)-3-Methyl-2-oxopentanoic acid <=> L-Isoleucine. L-Isoleucine + 2-Oxoglutarate <=> (S)-3-Methyl-2-oxopentanoic acid + L-Glutamate (R02199, EC 2.6.1.42). Catalysed by branched-chain amino acid aminotransferase: HU722_0011035.

## Reaction sequence 8
1) L-Glutamate <=> L-Glutamyl-tRNA(Glu). tRNA(Glu) + L-Glutamate + ATP <=> L-Glutamyl-tRNA(Glu) + Diphosphate + AMP (R05578, EC 6.1.1.17). Catalysed by glutamyl-tRNA synthetase: gltX (HU722_0019520).
2) L-Glutamyl-tRNA(Glu) <=> (S)-4-Amino-5-oxopentanoate. L-Glutamyl-tRNA(Glu) + NADPH + H+ <=> (S)-4-Amino-5-oxopentanoate + tRNA(Glu) + NADP+ (R04109, EC 1.2.1.70). Catalysed by glutamyl-tRNA reductase: hemA (HU722_0004875).
3) (S)-4-Amino-5-oxopentanoate <=> 5-Aminolevulinate. 5-Aminolevulinate <=> (S)-4-Amino-5-oxopentanoate (R02272, EC 5.4.3.8). Catalysed by glutamate-1-semialdehyde 2,1-aminomutase: HU722_0019980, hemL (HU722_0025920), HU722_0026215.
4) 5-Aminolevulinate <=> Porphobilinogen. 2 5-Aminolevulinate <=> Porphobilinogen + 2 H2O (R00036, EC 4.2.1.24). Catalysed by porphobilinogen synthase: hemB (HU722_0011145), hemB (HU722_0028515).
5) Porphobilinogen <=> Hydroxymethylbilane. 4 Porphobilinogen + H2O <=> Hydroxymethylbilane + 4 Ammonia (R00084, EC 2.5.1.61). Catalysed by hydroxymethylbilane synthase: hemC (HU722_0028620).
6) Hydroxymethylbilane <=> Uroporphyrinogen III. Hydroxymethylbilane <=> Uroporphyrinogen III + H2O (R03165, EC 4.2.1.75). Catalysed by uroporphyrinogen-III synthase: HU722_0028615.
7) Uroporphyrinogen III <=> Coproporphyrinogen III. Uroporphyrinogen III <=> Coproporphyrinogen III + 4 CO2 (R03197, EC 4.1.1.37). Catalysed by uroporphyrinogen decarboxylase: hemE (HU722_0002995).
8) Coproporphyrinogen III <=> Protoporphyrinogen IX. Coproporphyrinogen III + Oxygen <=> Protoporphyrinogen IX + 2 CO2 + 2 H2O (R03220, EC 1.3.3.3). Catalysed by coproporphyrinogen III oxidase: hemF (HU722_0001125). Alternatively: Coproporphyrinogen III + 2 S-Adenosyl-L-methionine <=> Protoporphyrinogen IX + 2 CO2 + 2 L-Methionine + 2 5'-Deoxyadenosine (R06895, EC 1.3.98.3). Catalysed by oxygen-independent coproporphyrinogen III oxidase: hemN (HU722_0021520).
9) Protoporphyrinogen IX <=> Protoporphyrin. Protoporphyrinogen IX + 3 Acceptor <=> Protoporphyrin + 3 Reduced acceptor (R12605, EC 1.3.99.-). Catalysed by protoporphyrinogen IX oxidase: hemJ (HU722_0026760).
10) Protoporphyrin <=> Heme. Protoporphyrin + Fe2+ <=> Heme + 2 H+ (R00310, EC 4.98.1.1). Catalysed by protoporphyrin/coproporphyrin ferrochelatase: hemH (HU722_0004970).

## Reaction sequence 9
1) L-Aspartate <=> 4-Phospho-L-aspartate. ATP + L-Aspartate <=> ADP + 4-Phospho-L-aspartate (R00480, EC 2.7.2.4). Catalysed by aspartate kinase: HU722_0022660.
2) 4-Phospho-L-aspartate <=> L-Aspartate 4-semialdehyde. L-Aspartate 4-semialdehyde + Orthophosphate + NADP+ <=> 4-Phospho-L-aspartate + NADPH + H+ (R02291, EC 1.2.1.11). Catalysed by aspartate-semialdehyde dehydrogenase: asd (HU722_0019435).
3) L-Aspartate 4-semialdehyde <=> (2S,4S)-4-Hydroxy-2,3,4,5-tetrahydrodipicolinate. L-Aspartate 4-semialdehyde + Pyruvate <=> (2S,4S)-4-Hydroxy-2,3,4,5-tetrahydrodipicolinate + H2O (R10147, EC 4.3.3.7). Catalysed by 4-hydroxy-tetrahydrodipicolinate synthase: dapA (HU722_0008340), HU722_0014745, dapA (HU722_0016155).
4) (2S,4S)-4-Hydroxy-2,3,4,5-tetrahydrodipicolinate <=> 2,3,4,5-Tetrahydrodipicolinate. 2,3,4,5-Tetrahydrodipicolinate + NAD+ + H2O <=> (2S,4S)-4-Hydroxy-2,3,4,5-tetrahydrodipicolinate + NADH + H+ (R04198, EC 1.17.1.8). Catalysed by 4-hydroxy-tetrahydrodipicolinate reductase: dapB (HU722_0025130). Alternatively: 2,3,4,5-Tetrahydrodipicolinate + NADP+ + H2O <=> (2S,4S)-4-Hydroxy-2,3,4,5-tetrahydrodipicolinate + NADPH + H+ (R04199, EC 1.17.1.8). Catalysed by 4-hydroxy-tetrahydrodipicolinate reductase: dapB.
5) 2,3,4,5-Tetrahydrodipicolinate <=> N-Succinyl-2-L-amino-6-oxoheptanedioate. Succinyl-CoA + 2,3,4,5-Tetrahydrodipicolinate + H2O <=> CoA + N-Succinyl-2-L-amino-6-oxoheptanedioate (R04365, EC 2.3.1.117). Catalysed by 2,3,4,5-tetrahydropyridine-2,6-dicarboxylate N-succinyltransferase: dapD (HU722_0007380).
6) N-Succinyl-2-L-amino-6-oxoheptanedioate <=> N-Succinyl-LL-2,6-diaminoheptanedioate. N-Succinyl-LL-2,6-diaminoheptanedioate + 2-Oxoglutarate <=> N-Succinyl-2-L-amino-6-oxoheptanedioate + L-Glutamate (R04475, EC 2.6.1.17). Catalysed by acetylornithine/N-succinyldiaminopimelate aminotransferase: HU722_0009090, HU722_0019690, HU722_0027040; N-succinyldiaminopimelate aminotransferase: dapC (HU722_0007395).
7) N-Succinyl-LL-2,6-diaminoheptanedioate <=> LL-2,6-Diaminoheptanedioate. N-Succinyl-LL-2,6-diaminoheptanedioate + H2O <=> Succinate + LL-2,6-Diaminoheptanedioate (R02734, EC 3.5.1.18). Catalysed by succinyl-diaminopimelate desuccinylase: dapE (HU722_0007355).
8) LL-2,6-Diaminoheptanedioate <=> meso-2,6-Diaminoheptanedioate (R02735, EC 5.1.1.7). Catalysed by diaminopimelate epimerase: HU722_0010730, dapF (HU722_0017220), dapF (HU722_0028680).
9) meso-2,6-Diaminoheptanedioate <=> L-Lysine. meso-2,6-Diaminoheptanedioate <=> L-Lysine + CO2 (R00451, EC 4.1.1.20). Catalysed by diaminopimelate decarboxylase: HU722_0011445, HU722_0020290, lysA (HU722_0028675).

## Reaction sequence 10
1) Cob(II)yrinate a,c diamide <=> Adenosyl cobyrinate a,c diamide. 2 ATP + 2 Cob(II)yrinate a,c diamide + [Reduced NADPH---hemoprotein reductase] <=> 2 Triphosphate + 2 Adenosyl cobyrinate a,c diamide + [Oxidized NADPH---hemoprotein reductase] (R12184, EC 2.5.1.17). Catalysed by cob(I)alamin adenosyltransferase: HU722_0023520; cob(I)alamin adenosyltransferase: cobO (HU722_0021120).
2) Adenosyl cobyrinate a,c diamide <=> Adenosyl cobyrinate hexaamide. Adenosyl cobyrinate a,c diamide + 4 L-Glutamine + 4 ATP + 4 H2O <=> Adenosyl cobyrinate hexaamide + 4 L-Glutamate + 4 Orthophosphate + 4 ADP (R05225, EC 6.3.5.10). Catalysed by adenosylcobyric acid synthase: HU722_0021095.
3) Adenosyl cobyrinate hexaamide <=> Adenosyl cobinamide. ATP + Adenosyl cobyrinate hexaamide + (R)-1-Aminopropan-2-ol <=> ADP + Orthophosphate + Adenosyl cobinamide (R07302, EC 6.3.1.10). Catalysed by cobalamin biosynthesis protein CobC: cobD (HU722_0021100); adenosylcobinamide-phosphate synthase: cbiB (HU722_0021105).
4) Adenosyl cobinamide <=> Adenosyl cobinamide phosphate. Adenosyl cobinamide + ATP <=> Adenosyl cobinamide phosphate + ADP (R05221, EC 2.7.1.156). Catalysed by adenosylcobinamide kinase / adenosylcobinamide-phosphate guanylyltransferase: cobU (HU722_0021090). Alternatively: Adenosyl cobinamide + GTP <=> Adenosyl cobinamide phosphate + GDP (R06558, EC 2.7.1.156). Catalysed by adenosylcobinamide kinase / adenosylcobinamide-phosphate guanylyltransferase: cobU.
* Alternative to steps 3-4: Adenosyl cobyrinate hexaamide <=> Adenosyl cobinamide phosphate. Adenosyl cobyrinate hexaamide + D-1-Aminopropan-2-ol O-phosphate + ATP <=> Adenosyl cobinamide phosphate + ADP + Orthophosphate (R06529, EC 6.3.1.10). Catalysed by cobalamin biosynthesis protein CobC: cobD; adenosylcobinamide-phosphate synthase: cbiB.
5) Adenosyl cobinamide phosphate <=> Adenosine-GDP-cobinamide. Adenosyl cobinamide phosphate + GTP <=> Adenosine-GDP-cobinamide + Diphosphate (R05222, EC 2.7.7.62). Catalysed by adenosylcobinamide kinase / adenosylcobinamide-phosphate guanylyltransferase: cobU.
6) New starting compound: Dimethylbenzimidazole <=> N1-(5-Phospho-alpha-D-ribosyl)-5,6-dimethylbenzimidazole. Nicotinate D-ribonucleotide + Dimethylbenzimidazole <=> Nicotinate + N1-(5-Phospho-alpha-D-ribosyl)-5,6-dimethylbenzimidazole + H+ (R04148, EC 2.4.2.21). Catalysed by nicotinate-nucleotide--dimethylbenzimidazole phosphoribosyltransferase: cobT (HU722_0021085).
7) N1-(5-Phospho-alpha-D-ribosyl)-5,6-dimethylbenzimidazole <=> alpha-Ribazole. N1-(5-Phospho-alpha-D-ribosyl)-5,6-dimethylbenzimidazole + H2O <=> alpha-Ribazole + Orthophosphate (R04594, EC 3.1.3.73). Catalysed by alpha-ribazole phosphatase: HU722_0021080.
8) Adenosine-GDP-cobinamide + alpha-Ribazole <=> Cobamide coenzyme. Cobamide coenzyme + GMP <=> Adenosine-GDP-cobinamide + alpha-Ribazole (R05223, EC 2.7.8.26). Catalysed by adenosylcobinamide-GDP ribazoletransferase: HU722_0021075.

## Reaction sequence 11 (genes listed for only part of it)
1) L-Lysine <=> 5-Aminopentanamide. L-Lysine + Oxygen <=> 5-Aminopentanamide + CO2 + H2O (R00449, EC 1.13.12.2). Catalysed by lysine 2-monooxygenase: HU722_0026995, HU722_0027275.
2) 5-Aminopentanamide <=> 5-Aminopentanoate. 5-Aminopentanamide + H2O <=> 5-Aminopentanoate + Ammonia (R02273, EC 3.5.1.30). Catalysed by 5-aminopentanamidase: HU722_0027000.
3) 5-Aminopentanoate <=> 5-Oxopentanoate. 5-Aminopentanoate + 2-Oxoglutarate <=> 5-Oxopentanoate + L-Glutamate (R02274, EC 2.6.1.48). Catalysed by 4-aminobutyrate aminotransferase / (S)-3-amino-2-methylpropionate transaminase / 5-aminovalerate transaminase: HU722_0006805, gabT (HU722_0018915); 5-aminovalerate/4-aminobutyrate aminotransferase: gabT (HU722_0001975).
4) 5-Oxopentanoate <=> Glutarate. 5-Oxopentanoate + NAD+ + H2O <=> Glutarate + NADH + H+ (R02401, EC 1.2.1.20). Catalysed by succinate-semialdehyde dehydrogenase / glutarate-semialdehyde dehydrogenase: gabD (HU722_0001970), HU722_0018930.
5) Glutarate + 2-Oxoglutarate <=> (S)-2-Hydroxyglutarate + Succinate. Reaction R12216. No gene is listed for this step.
6) (S)-2-Hydroxyglutarate <=> 2-Oxoglutarate. (S)-2-Hydroxyglutarate + Quinone <=> 2-Oxoglutarate + Hydroquinone (R12217, EC 1.1.5.13). Catalysed by (S)-2-hydroxyglutarate dehydrogenase: lhgO (HU722_0013685).
7) From the product of step 4: Glutarate <=> Glutaryl-CoA. Glutarate + Succinyl-CoA <=> Glutaryl-CoA + Succinate (R13035, EC 2.8.3.-). Catalysed by glutaryl-CoA transferase: HU722_0001585.
8) Glutaryl-CoA <=> Crotonoyl-CoA. Glutaryl-CoA + Electron-transferring flavoprotein <=> Crotonoyl-CoA + Reduced electron-transferring flavoprotein + CO2 (R02488, EC 1.3.8.6). Catalysed by glutaryl-CoA dehydrogenase: HU722_0001580.
9) Crotonoyl-CoA <=> (S)-3-Hydroxybutanoyl-CoA. Reaction R03026 (HU722_0015265, HU722_0022230, fadB), as in step 26 of reaction sequence 2.
10) (S)-3-Hydroxybutanoyl-CoA <=> Acetoacetyl-CoA. Reaction R01975 (HU722_0022230, fadB), as in step 27 of reaction sequence 2.
11) Acetoacetyl-CoA <=> Acetyl-CoA. Reaction R00238 (HU722_0004170, HU722_0011170, HU722_0015275, HU722_0016685, HU722_0022235, HU722_0026230, fadA, HU722_0020125), as in step 28 of reaction sequence 2.

## Reaction sequence 12
1) GTP <=> 2,5-Diamino-6-(5-phospho-D-ribosylamino)pyrimidin-4(3H)-one. GTP + 4 H2O <=> Formate + 2,5-Diamino-6-(5-phospho-D-ribosylamino)pyrimidin-4(3H)-one + 2 Orthophosphate (R00425, EC 3.5.4.25). Catalysed by GTP cyclohydrolase II: ribA (HU722_0026300); 3,4-dihydroxy 2-butanone 4-phosphate synthase / GTP cyclohydrolase II: HU722_0011625, HU722_0026320.
2) 2,5-Diamino-6-(5-phospho-D-ribosylamino)pyrimidin-4(3H)-one <=> 5-Amino-6-(5'-phosphoribosylamino)uracil. 2,5-Diamino-6-(5-phospho-D-ribosylamino)pyrimidin-4(3H)-one + H2O <=> 5-Amino-6-(5'-phosphoribosylamino)uracil + Ammonia (R03459, EC 3.5.4.26). Catalysed by diaminohydroxyphosphoribosylaminopyrimidine deaminase / 5-amino-6-(5-phosphoribosylamino)uracil reductase: ribD (HU722_0026330).
3) 5-Amino-6-(5'-phosphoribosylamino)uracil <=> 5-Amino-6-(5'-phospho-D-ribitylamino)uracil. 5-Amino-6-(5'-phospho-D-ribitylamino)uracil + NADP+ <=> 5-Amino-6-(5'-phosphoribosylamino)uracil + NADPH + H+ (R03458, EC 1.1.1.193). Catalysed by diaminohydroxyphosphoribosylaminopyrimidine deaminase / 5-amino-6-(5-phosphoribosylamino)uracil reductase: ribD.
4) 5-Amino-6-(5'-phospho-D-ribitylamino)uracil <=> 5-Amino-6-(1-D-ribitylamino)uracil. 5-Amino-6-(5'-phospho-D-ribitylamino)uracil + H2O <=> 5-Amino-6-(1-D-ribitylamino)uracil + Orthophosphate (R07280, EC 3.1.3.104). Catalysed by FMN hydrolase / 5-amino-6-(5-phospho-D-ribitylamino)uracil phosphatase: HU722_0028695.
5) New starting compound: D-Ribulose 5-phosphate <=> L-3,4-Dihydroxybutan-2-one 4-phosphate. D-Ribulose 5-phosphate <=> L-3,4-Dihydroxybutan-2-one 4-phosphate + Formate (R07281, EC 4.1.99.12). Catalysed by 3,4-dihydroxy 2-butanone 4-phosphate synthase / GTP cyclohydrolase II: HU722_0011625, HU722_0026320.
6) 5-Amino-6-(1-D-ribitylamino)uracil + L-3,4-Dihydroxybutan-2-one 4-phosphate <=> 6,7-Dimethyl-8-(D-ribityl)lumazine. 5-Amino-6-(1-D-ribitylamino)uracil + L-3,4-Dihydroxybutan-2-one 4-phosphate <=> 6,7-Dimethyl-8-(D-ribityl)lumazine + 2 H2O + Orthophosphate (R04457, EC 2.5.1.78). Catalysed by 6,7-dimethyl-8-ribityllumazine synthase: HU722_0022675, ribE (HU722_0026315).
7) 6,7-Dimethyl-8-(D-ribityl)lumazine <=> Riboflavin. 2 6,7-Dimethyl-8-(D-ribityl)lumazine <=> Riboflavin + 5-Amino-6-(1-D-ribitylamino)uracil (R00066, EC 2.5.1.9). Catalysed by riboflavin synthase: HU722_0026325.
8) Riboflavin <=> FMN. ATP + Riboflavin <=> ADP + FMN (R00549, EC 2.7.1.26). Catalysed by riboflavin kinase / FMN adenylyltransferase: ribF (HU722_0005035).
9) FMN <=> FAD. ATP + FMN <=> Diphosphate + FAD (R00161, EC 2.7.7.2). Catalysed by riboflavin kinase / FMN adenylyltransferase: ribF.

## Reaction sequence 13 (genes listed for only part of it)
1) 5-Phospho-alpha-D-ribose 1-diphosphate <=> 1-(5-Phospho-D-ribosyl)-ATP. 1-(5-Phospho-D-ribosyl)-ATP + Diphosphate <=> ATP + 5-Phospho-alpha-D-ribose 1-diphosphate (R01071, EC 2.4.2.17). Catalysed by ATP phosphoribosyltransferase: HU722_0005700; ATP phosphoribosyltransferase regulatory subunit: HU722_0003535.
2) 1-(5-Phospho-D-ribosyl)-ATP <=> Phosphoribosyl-AMP. 1-(5-Phospho-D-ribosyl)-ATP + H2O <=> Phosphoribosyl-AMP + Diphosphate (R04035, EC 3.6.1.31). Catalysed by phosphoribosyl-ATP pyrophosphohydrolase: HU722_0002840.
3) Phosphoribosyl-AMP <=> 5-(5-Phospho-D-ribosylaminoformimino)-1-(5-phosphoribosyl)-imidazole-4-carboxamide. Phosphoribosyl-AMP + H2O <=> 5-(5-Phospho-D-ribosylaminoformimino)-1-(5-phosphoribosyl)-imidazole-4-carboxamide (R04037, EC 3.5.4.19). Catalysed by phosphoribosyl-AMP cyclohydrolase: hisI (HU722_0002845).
4) 5-(5-Phospho-D-ribosylaminoformimino)-1-(5-phosphoribosyl)-imidazole-4-carboxamide <=> N-(5'-Phospho-D-1'-ribulosylformimino)-5-amino-1-(5''-phospho-D-ribosyl)-4-imidazolecarboxamide (R04640, EC 5.3.1.16). Catalysed by phosphoribosylformimino-5-aminoimidazole carboxamide ribotide isomerase: hisA (HU722_0002560).
5) N-(5'-Phospho-D-1'-ribulosylformimino)-5-amino-1-(5''-phospho-D-ribosyl)-4-imidazolecarboxamide <=> D-erythro-1-(Imidazol-4-yl)glycerol 3-phosphate. N-(5'-Phospho-D-1'-ribulosylformimino)-5-amino-1-(5''-phospho-D-ribosyl)-4-imidazolecarboxamide + L-Glutamine <=> D-erythro-1-(Imidazol-4-yl)glycerol 3-phosphate + 1-(5'-Phosphoribosyl)-5-amino-4-imidazolecarboxamide + L-Glutamate (R04558, EC 4.3.2.10). Catalysed by imidazole glycerol-phosphate synthase subunit HisF: hisF (HU722_0002565); imidazole glycerol-phosphate synthase subunit HisH: hisH (HU722_0002550).
6) D-erythro-1-(Imidazol-4-yl)glycerol 3-phosphate <=> 3-(Imidazol-4-yl)-2-oxopropyl phosphate. D-erythro-1-(Imidazol-4-yl)glycerol 3-phosphate <=> 3-(Imidazol-4-yl)-2-oxopropyl phosphate + H2O (R03457, EC 4.2.1.19). Catalysed by imidazoleglycerol-phosphate dehydratase: hisB (HU722_0002545).
7) 3-(Imidazol-4-yl)-2-oxopropyl phosphate <=> L-Histidinol phosphate. L-Histidinol phosphate + 2-Oxoglutarate <=> 3-(Imidazol-4-yl)-2-oxopropyl phosphate + L-Glutamate (R03243, EC 2.6.1.9). Catalysed by histidinol-phosphate aminotransferase: hisC (HU722_0005710), hisC (HU722_0009195), HU722_0024420.
8) L-Histidinol phosphate <=> L-Histidinol. Reaction R03013. No gene is listed for this step.
9) L-Histidinol <=> L-Histidinal. L-Histidinol + NAD+ <=> L-Histidinal + NADH + H+ (R03012, EC 1.1.1.23). Catalysed by histidinol dehydrogenase: hisD (HU722_0005705).
10) L-Histidinal <=> L-Histidine. L-Histidinal + H2O + NAD+ <=> L-Histidine + NADH + H+ (R01163, EC 1.1.1.23). Catalysed by histidinol dehydrogenase: hisD.

## Reaction sequence 14
1) L-Leucine <=> 4-Methyl-2-oxopentanoate. L-Leucine + 2-Oxoglutarate <=> 4-Methyl-2-oxopentanoate + L-Glutamate (R01090, EC 2.6.1.42). Catalysed by branched-chain amino acid aminotransferase: HU722_0011035.
2) 4-Methyl-2-oxopentanoate + Enzyme N6-(lipoyl)lysine => [Dihydrolipoyllysine-residue (2-methylpropanoyl)transferase] S-(3-methylbutanoyl)dihydrolipoyllysine. 4-Methyl-2-oxopentanoate + Thiamin diphosphate <=> 3-Methyl-1-hydroxybutyl-ThPP + CO2 (R07601, EC 1.2.4.4). Catalysed by 2-oxoisovalerate dehydrogenase E1 component subunit alpha: HU722_0011055; 2-oxoisovalerate dehydrogenase E1 component subunit beta: HU722_0011050. Then: 3-Methyl-1-hydroxybutyl-ThPP + Enzyme N6-(lipoyl)lysine <=> [Dihydrolipoyllysine-residue (2-methylpropanoyl)transferase] S-(3-methylbutanoyl)dihydrolipoyllysine + Thiamin diphosphate (R07602, EC 1.2.4.4). Catalysed by 2-oxoisovalerate dehydrogenase E1 component subunit alpha: HU722_0011055; 2-oxoisovalerate dehydrogenase E1 component subunit beta: HU722_0011050.
3) [Dihydrolipoyllysine-residue (2-methylpropanoyl)transferase] S-(3-methylbutanoyl)dihydrolipoyllysine <=> 3-Methylbutanoyl-CoA + Enzyme N6-(dihydrolipoyl)lysine. 3-Methylbutanoyl-CoA + Enzyme N6-(dihydrolipoyl)lysine <=> CoA + [Dihydrolipoyllysine-residue (2-methylpropanoyl)transferase] S-(3-methylbutanoyl)dihydrolipoyllysine (R04097, EC 2.3.1.168). Catalysed by 2-oxoisovalerate dehydrogenase E2 component (dihydrolipoyl transacylase): HU722_0011045.
4) Enzyme N6-(dihydrolipoyl)lysine <=> Enzyme N6-(lipoyl)lysine. Reaction R07618 (lpdA), as in step 6 of reaction sequence 3.
5) From the product of step 3: 3-Methylbutanoyl-CoA <=> 3-Methylcrotonyl-CoA. 3-Methylbutanoyl-CoA + FAD <=> 3-Methylcrotonyl-CoA + FADH2 (R04095, EC 1.3.8.4, 1.3.8.7). Catalysed by acyl-CoA dehydrogenase: HU722_0018290, HU722_0021540; isovaleryl-CoA dehydrogenase: HU722_0018320.
6) 3-Methylcrotonyl-CoA <=> 3-Methylglutaconyl-CoA. ATP + 3-Methylcrotonyl-CoA + HCO3- <=> ADP + Orthophosphate + 3-Methylglutaconyl-CoA (R04138, EC 6.4.1.4). Catalysed by 3-methylcrotonyl-CoA carboxylase alpha subunit: HU722_0018335; 3-methylcrotonyl-CoA carboxylase beta subunit: HU722_0018325.
7) 3-Methylglutaconyl-CoA <=> (S)-3-Hydroxy-3-methylglutaryl-CoA. (S)-3-Hydroxy-3-methylglutaryl-CoA <=> 3-Methylglutaconyl-CoA + H2O (R02085, EC 4.2.1.18). Catalysed by methylglutaconyl-CoA hydratase: HU722_0018330.
8) (S)-3-Hydroxy-3-methylglutaryl-CoA <=> Acetoacetate. (S)-3-Hydroxy-3-methylglutaryl-CoA <=> Acetyl-CoA + Acetoacetate (R01360, EC 4.1.3.4). Catalysed by hydroxymethylglutaryl-CoA lyase: HU722_0008100, HU722_0018305, HU722_0019650.

## Reaction sequence 15
1) Chorismate <=> 4-Hydroxybenzoate. 4-Hydroxybenzoate + Pyruvate <=> Chorismate (R01302, EC 4.1.3.40). Catalysed by chorismate lyase: HU722_0000365.
2) 4-Hydroxybenzoate + all-trans-Polyprenyl diphosphate <=> 4-Hydroxy-3-polyprenylbenzoate. all-trans-Polyprenyl diphosphate + 4-Hydroxybenzoate <=> 4-Hydroxy-3-polyprenylbenzoate + Diphosphate (R05000, EC 2.5.1.39). Catalysed by 4-hydroxybenzoate polyprenyltransferase: ubiA (HU722_0000370).
3) 4-Hydroxy-3-polyprenylbenzoate <=> 2-Polyprenylphenol. 2-Polyprenylphenol + CO2 <=> 4-Hydroxy-3-polyprenylbenzoate (R04985, EC 4.1.1.98). Catalysed by 4-hydroxy-3-polyprenylbenzoate decarboxylase: ubiD (HU722_0028445); flavin prenyltransferase: ubiX (HU722_0026105).
4) 2-Polyprenylphenol <=> 2-Polyprenyl-6-hydroxyphenol. 2-Polyprenylphenol + NADPH + H+ + Oxygen <=> 2-Polyprenyl-6-hydroxyphenol + NADP+ + H2O (R08768, EC 1.14.13.240). Catalysed by 2-polyprenylphenol 6-hydroxylase: HU722_0028355.
5) 2-Polyprenyl-6-hydroxyphenol <=> 2-Polyprenyl-6-methoxyphenol. 2-Polyprenyl-6-hydroxyphenol + S-Adenosyl-L-methionine <=> 2-Polyprenyl-6-methoxyphenol + S-Adenosyl-L-homocysteine (R08769, EC 2.1.1.222). Catalysed by 2-polyprenyl-6-hydroxyphenyl methylase / 3-demethylubiquinone-9 3-methyltransferase: ubiG (HU722_0009165).
6) 2-Polyprenyl-6-methoxyphenol <=> 2-Methoxy-6-all-trans-polyprenyl-1,4-benzoquinol. 2-Polyprenyl-6-methoxyphenol + Oxygen <=> 2-Methoxy-6-all-trans-polyprenyl-1,4-benzoquinol + H2O (R12658, EC 1.14.13.-). Catalysed by 2-octaprenyl-6-methoxyphenol hydroxylase: ubiH (HU722_0028365).
7) 2-Methoxy-6-all-trans-polyprenyl-1,4-benzoquinol <=> 5-Methoxy-2-methyl-3-(all-trans-polyprenyl)benzene-1,4-diol. S-Adenosyl-L-methionine + 2-Methoxy-6-all-trans-polyprenyl-1,4-benzoquinol <=> S-Adenosyl-L-homocysteine + 5-Methoxy-2-methyl-3-(all-trans-polyprenyl)benzene-1,4-diol (R09737, EC 2.1.1.201). Catalysed by demethylmenaquinone methyltransferase / 2-methoxy-6-polyprenyl-1,4-benzoquinol methylase: ubiE (HU722_0002860).
8) 5-Methoxy-2-methyl-3-(all-trans-polyprenyl)benzene-1,4-diol <=> 3-Demethylubiquinol. 5-Methoxy-2-methyl-3-(all-trans-polyprenyl)benzene-1,4-diol + Reduced acceptor + Oxygen <=> 3-Demethylubiquinol + Acceptor + H2O (R12067, EC 1.14.99.60). Catalysed by 3-demethoxyubiquinol 3-hydroxylase: coq7 (HU722_0026785).
9) 3-Demethylubiquinol <=> Ubiquinol. S-Adenosyl-L-methionine + 3-Demethylubiquinol <=> S-Adenosyl-L-homocysteine + Ubiquinol (R12657, EC 2.1.1.64). Catalysed by 2-polyprenyl-6-hydroxyphenyl methylase / 3-demethylubiquinone-9 3-methyltransferase: ubiG.

## Reaction sequence 16
1) D-Glyceraldehyde 3-phosphate + Pyruvate <=> 1-Deoxy-D-xylulose 5-phosphate. Pyruvate + D-Glyceraldehyde 3-phosphate <=> 1-Deoxy-D-xylulose 5-phosphate + CO2 (R05636, EC 2.2.1.7). Catalysed by 1-deoxy-D-xylulose-5-phosphate synthase: dxs (HU722_0026280).
2) 1-Deoxy-D-xylulose 5-phosphate <=> 2-C-Methyl-D-erythritol 4-phosphate. 2-C-Methyl-D-erythritol 4-phosphate + NADP+ <=> 1-Deoxy-D-xylulose 5-phosphate + NADPH + H+ (R05688, EC 1.1.1.267). Catalysed by 1-deoxy-D-xylulose-5-phosphate reductoisomerase: ispC (HU722_0007440).
3) 2-C-Methyl-D-erythritol 4-phosphate <=> 4-(Cytidine 5'-diphospho)-2-C-methyl-D-erythritol. 2-C-Methyl-D-erythritol 4-phosphate + CTP <=> 4-(Cytidine 5'-diphospho)-2-C-methyl-D-erythritol + Diphosphate (R05633, EC 2.7.7.60). Catalysed by 2-C-methyl-D-erythritol 4-phosphate cytidylyltransferase: ispD (HU722_0007520).
4) 4-(Cytidine 5'-diphospho)-2-C-methyl-D-erythritol <=> 2-Phospho-4-(cytidine 5'-diphospho)-2-C-methyl-D-erythritol. 4-(Cytidine 5'-diphospho)-2-C-methyl-D-erythritol + ATP <=> 2-Phospho-4-(cytidine 5'-diphospho)-2-C-methyl-D-erythritol + ADP (R05634, EC 2.7.1.148). Catalysed by 4-diphosphocytidyl-2-C-methyl-D-erythritol kinase: ispE (HU722_0004860).

The pathway described above: Metabolic pathways - Pseudomonas tritici
KEGG pathway ptrt01100
